Inorganic Ion Transport and Metabolism in an organism or community that the file does not name
Subsystem of SRR9206473.asm1 (Gibbons-Lab/2021_microbiome_course_data), a genome-scale metabolic model of an organism or community that the file does not name. It holds 54 reactions and 51 genes.
The model file names no subsystems; reactions are grouped by the subsystem or pathway that their identifiers have in BiGG, VMH, KEGG or MetaCyc, so a group may be only a fragment of its pathway.

1. Arsenate reductase, EC 1.20.4.1
   Arsenate + 2 Reduced glutathione + 2 H+ -> Arsenite + Oxidized glutathione + H2O  (cytosol)
   Genes: k141_2835_26

2. Calcium / sodium antiporter (1:1)
   Calcium [cytosol] + Sodium [periplasm] <-> Calcium [periplasm] + Sodium [cytosol]
   Genes: k141_2946_19

3. Copper (Cu+2) ABC transporter (periplasm), EC 3.6.3.4
   ATP [cytosol] + Copper [cytosol] + H2O [cytosol] -> ADP [cytosol] + Copper [periplasm] + H+ [cytosol] + Phosphate [cytosol]
   Genes: k141_3423_112 or k141_4268_4 or k141_716_55

4. 23dhbsz3  Fe III import
   2-3-dihydroxybenzoylserine trimer-Fe-III [extracellular space] + H+ [periplasm] -> 2-3-dihydroxybenzoylserine trimer-Fe-III [periplasm] + H+ [cytosol]
   Genes: k141_1568_73

5. 23dhbsz3 Fe III transport via ABC system periplasm
   ATP [cytosol] + 2-3-dihydroxybenzoylserine trimer-Fe-III [periplasm] + H2O [cytosol] -> ADP [cytosol] + 2-3-dihydroxybenzoylserine trimer-Fe-III [cytosol] + H+ [cytosol] + Phosphate [cytosol]
   Genes: k141_2409_39 and k141_2409_40

6. Fe3dhbzs3 Fe III reduction and offloading
   FADH2 + 2 2-3-dihydroxybenzoylserine trimer-Fe-III -> 2 2-3-dihydroxybenzoylserine trimer + FAD + 2 Fe2+ + 4 H+  (cytosol)

7. 23DHBS polymer hydrolase
   2-3-dihydroxybenzoylserine trimer + H2O -> 2-3-dihydroxybenzoylserine dimer + 2,3-dihydroxybenzoylserine + H+  (cytosol)

8. 23DHBS polymer hydrolase
   2-3-dihydroxybenzoylserine dimer + H2O -> 2 2,3-dihydroxybenzoylserine + H+  (cytosol)

9. FMNH2-dependent monooxygenase (methanesulfonate), EC 1.14.14.34, 1.14.14.5
   Reduced FMN + Methanesulfonate + O2 -> Formaldehyde + FMN C17H19N4O9P + H2O + H+ + Sulfite  (cytosol)

10. Iron (II) transport via ABC system (periplasm)
   ATP [cytosol] + Fe2+ [periplasm] + H2O [cytosol] -> ADP [cytosol] + Fe2+ [cytosol] + H+ [cytosol] + Phosphate [cytosol]
   Genes: k141_1218_33 or k141_2923_5

11. Iron (II) transport in via proton symport (periplasm)
   Fe2+ [periplasm] + H+ [periplasm] -> Fe2+ [cytosol] + H+ [cytosol]
   Genes: k141_1368_42

12. Iron transport from ferric-dicitrate via ABC system (periplasm)
   ATP [cytosol] + Fe(III)dicitrate [periplasm] + H2O [cytosol] -> ADP [cytosol] + 2 Citrate [cytosol] + Iron (Fe3+) [cytosol] + H+ [cytosol] + Phosphate [cytosol]
   Genes: k141_1218_122 or k141_2409_39 or (k141_1218_122 and k141_2409_40) or (k141_2409_40 and k141_2783_38)

13. Fe-enterobactin transport via ABC system (periplasm), EC 3.6.3.34
   ATP [cytosol] + Fe-enterobactin [periplasm] + H2O [cytosol] -> ADP [cytosol] + Fe-enterobactin [cytosol] + H+ [cytosol] + Phosphate [cytosol]
   Genes: (k141_1218_122 and k141_2409_40) or (k141_2409_39 and k141_2409_40)

14. Fe-enterobactin reduction (Fe(III)-unloading)
   FADH2 + 2 Fe-enterobactin -> 2 Enterochelin + FAD + 2 Fe2+ + 2 H+  (cytosol)

15. Enterochelin transport (secretion periplasm)
   Enterochelin [periplasm] + H+ [periplasm] -> Enterochelin [extracellular space] + H+ [cytosol]

16. Ferroxidase, EC 1.16.3.1
   4 Fe2+ + 4 H+ + O2 -> 4 Iron (Fe3+) + 2 H2O  (periplasm)

17. Iron (III) transport via ABC system (periplasm to cytoplasm), EC 3.6.3.30
   ATP [cytosol] + Iron (Fe3+) [periplasm] + H2O [cytosol] -> ADP [cytosol] + Iron (Fe3+) [cytosol] + H+ [cytosol] + Phosphate [cytosol]
   Genes: k141_2783_38 or k141_2815_25 or (k141_2783_38 and k141_53_5)

18. Mercury (Hg+2) ABC transporter (periplasm)
   ATP [cytosol] + H2O [cytosol] + Mercury charged 2 [cytosol] -> ADP [cytosol] + H+ [cytosol] + Mercury charged 2 [periplasm] + Phosphate [cytosol]
   Genes: k141_716_55

19. Magnesium (+2) transport in via diffusion
   Magnesium [periplasm] -> Magnesium [cytosol]
   Genes: k141_2814_220 or k141_3222_54

20. Magnesium (Mg+2) ABC transporter (ubtake, periplasm), EC 3.6.3.2
   ATP [cytosol] + H2O [cytosol] + Magnesium [periplasm] -> ADP [cytosol] + H+ [cytosol] + Magnesium [cytosol] + Phosphate [cytosol]
   Genes: k141_716_31 or k141_785_1 or (k141_2814_220 and k141_2835_40)

21. Manganese Mn2 transport via ABC system periplasm, EC 3.6.3.35
   ATP [cytosol] + H2O [cytosol] + Manganese [periplasm] -> ADP [cytosol] + H+ [cytosol] + Manganese [cytosol] + Phosphate [cytosol]
   Genes: k141_1218_33 or k141_3576_33 or k141_367_21

22. Nitrious oxide transport (diffusion)
   Nitrous oxide [periplasm] <-> Nitrous oxide [cytosol]
   Genes: none (spontaneous)

23. Sodium transport out via proton antiport (cytoplasm to periplasm)
   H+ [periplasm] + Sodium [cytosol] -> H+ [cytosol] + Sodium [periplasm]
   Genes: k141_2762_101 or k141_3471_22 or k141_4086_12

24. Ammonia reversible transport (periplasm)
   Ammonium [periplasm] <-> Ammonium [cytosol]
   Genes: k141_4287_50 (can also be spontaneous)

25. O2 transport via diffusion (periplasm)
   O2 [periplasm] <-> O2 [cytosol]
   Genes: none (spontaneous)

26. Phosphate export via facillated diffusion (periplasm)
   Phosphate [cytosol] -> Phosphate [periplasm]
   Genes: k141_716_44

27. Phosphate transport via ABC system (uptake, periplasm), EC 3.6.3.27
   ATP [cytosol] + H2O [cytosol] + Phosphate [periplasm] -> ADP [cytosol] + H+ [cytosol] + 2 Phosphate [cytosol]
   Genes: k141_1916_92 and k141_1916_93 and k141_1916_94

28. Salmochelin S4 Fe III transport via ABC system periplasm
   ATP [cytosol] + H2O [cytosol] + Salmochelin-S4-Fe-III [periplasm] -> ADP [cytosol] + H+ [cytosol] + Phosphate [cytosol] + Salmochelin-S4-Fe-III [cytosol]
   Genes: k141_2409_39 and k141_2409_40

29. Salmochelin S4 Fe III reduction Fe III unloading
   FADH2 + 2 Salmochelin-S4-Fe-III -> FAD + 2 Fe2+ + 4 H+ + 2 Salmochelin-S4  (cytosol)

30. Salmochelin S4 transport secretion periplasm
   H+ [periplasm] + Salmochelin-S4 [periplasm] -> H+ [cytosol] + Salmochelin-S4 [extracellular space]

31. Selenite transport via diffusion, cytosol
   Selenite [extracellular space] <-> Selenite [cytosol]

32. Selenatenate transport via ABC system (periplasm)
   ATP [cytosol] + H2O [cytosol] + Selenate [periplasm] -> ADP [cytosol] + H+ [cytosol] + Phosphate [cytosol] + Selenate [cytosol]
   Genes: k141_2783_38 or k141_53_5

33. SELt
   Selenate [extracellular space] <-> Selenate [cytosol]

34. Selenate transport via proton symport (periplasm)
   2 H+ [periplasm] + Selenate [periplasm] -> 2 H+ [cytosol] + Selenate [cytosol]
   Genes: k141_53_5

35. Selenite ABC transporter (periplasm)
   ATP [cytosol] + H2O [cytosol] + Selenite [periplasm] -> ADP [cytosol] + H+ [cytosol] + Phosphate [cytosol] + Selenite [cytosol]
   Genes: k141_53_5

36. Selenite transport via proton symport (periplasm)
   H+ [periplasm] + Selenite [periplasm] -> H+ [cytosol] + Selenite [cytosol]
   Genes: k141_53_5

37. Sulfate transport in via proton symport (periplasm to cytoplasm)
   H+ [periplasm] + Sulfate [periplasm] -> H+ [cytosol] + Sulfate [cytosol]
   Genes: k141_2485_35

38. Sulfate transport via ABC system (periplasm), EC 3.6.3.25
   ATP [cytosol] + H2O [cytosol] + Sulfate [periplasm] -> ADP [cytosol] + H+ [cytosol] + Phosphate [cytosol] + Sulfate [cytosol]
   Genes: k141_1916_93 or k141_2783_38 or k141_3440_8 or k141_4086_50 or k141_53_5 or (k141_1916_93 and k141_4086_50)

39. Thiosulfate transport via ABC system (periplasm), EC 3.6.3.25
   ATP [cytosol] + H2O [cytosol] + Thiosulfate [periplasm] -> ADP [cytosol] + H+ [cytosol] + Phosphate [cytosol] + Thiosulfate [cytosol]
   Genes: k141_2783_38 or k141_3440_8 or k141_53_5

40. Cadmium (Cd+2) ABC transporter (periplasm), EC 3.6.3.3, 3.6.3.46
   ATP [cytosol] + Cadmium [cytosol] + H2O [cytosol] -> ADP [cytosol] + Cadmium [periplasm] + H+ [cytosol] + Phosphate [cytosol]
   Genes: k141_716_55

41. Cadmium (+2) transport in via permease (no H+)
   Cadmium [periplasm] -> Cadmium [cytosol]

42. Chloride transport out via proton antiport (2:1) (periplasm)
   2 Chloride [cytosol] + H+ [periplasm] -> 2 Chloride [periplasm] + H+ [cytosol]
   Genes: k141_3222_19 or k141_3259_36

43. Chloride ion transport in via diffusion (periplasm)
   Chloride [periplasm] -> Chloride [cytosol]

44. Cobalt (Co+2) ABC transporter (periplasm)
   ATP [cytosol] + Co2+ [cytosol] + H2O [cytosol] -> ADP [cytosol] + Co2+ [periplasm] + H+ [cytosol] + Phosphate [cytosol]
   Genes: k141_2783_38 or k141_716_55

45. Cobalt transport in via permease (no H+)
   Co2+ [periplasm] -> Co2+ [cytosol]
   Genes: k141_3222_54

46. Cobalt II transport via ABC system periplasm I
   ATP [cytosol] + Co2+ [periplasm] + H2O [cytosol] -> ADP [cytosol] + Co2+ [cytosol] + H+ [cytosol] + Phosphate [cytosol]
   Genes: k141_2783_38

47. Potassium ABC transporter (periplasm), EC 3.6.3.10, 3.6.3.12
   ATP [cytosol] + H2O [cytosol] + Potassium [periplasm] -> ADP [cytosol] + H+ [cytosol] + Potassium [cytosol] + Phosphate [cytosol]
   Genes: (k141_2786_4 and k141_3222_110) or (k141_2786_4 and k141_2786_5 and k141_3222_110) or (k141_3222_108 and k141_3222_109 and k141_3222_110) or (k141_2786_5 and k141_3222_105 and k141_3222_109 and k141_3222_110)

48. Potassium transport out via proton antiport (periplasm)
   H+ [periplasm] + Potassium [cytosol] -> H+ [cytosol] + Potassium [periplasm]
   Genes: k141_2409_14 or k141_2814_202 or k141_4086_12

49. Potassium transport in via proton symport (periplasm)
   H+ [periplasm] + Potassium [periplasm] -> H+ [cytosol] + Potassium [cytosol]
   Genes: k141_2814_193 or k141_2835_42 or k141_2835_52 or k141_3222_106 or k141_3222_37 or (k141_2814_192 and k141_2835_52)

50. Nickle (Ni+2) ABC transporter (periplasm), EC 3.6.3.24
   ATP [cytosol] + H2O [cytosol] + Nickel [cytosol] -> ADP [cytosol] + H+ [cytosol] + Nickel [periplasm] + Phosphate [cytosol]
   Genes: k141_716_55

51. Nickel (+2) transport in via permease (no H+)
   Nickel [periplasm] -> Nickel [cytosol]
   Genes: k141_3222_54

52. Nickel transport via ABC system (uptake, periplasm), EC 3.6.3.24
   ATP [cytosol] + H2O [cytosol] + Nickel [periplasm] -> ADP [cytosol] + H+ [cytosol] + Nickel [cytosol] + Phosphate [cytosol]
   Genes: k141_1218_122 or k141_2783_38 or k141_3185_15 or k141_3493_33 or k141_785_1

53. Zinc (Zn+2) ABC transporter, efflux (periplasm), EC 3.6.3.5
   ATP [cytosol] + H2O [cytosol] + Zinc [cytosol] -> ADP [cytosol] + H+ [cytosol] + Phosphate [cytosol] + Zinc [periplasm]
   Genes: k141_716_55

54. Zinc (Zn+2) transport via ABC system (periplasm), EC 3.6.3.5
   ATP [cytosol] + H2O [cytosol] + Zinc [periplasm] -> ADP [cytosol] + H+ [cytosol] + Phosphate [cytosol] + Zinc [cytosol]
   Genes: k141_3576_33 or k141_367_21 or (k141_1218_33 and k141_367_21)

Genes: k141_2835_26, k141_2946_19, k141_716_55, k141_3222_19, k141_3259_36, k141_2783_38, k141_3222_54, k141_3423_112, k141_4268_4, k141_2409_39, k141_2409_40, k141_1568_73, k141_1218_33, k141_2923_5, k141_1368_42, k141_1218_122, k141_2815_25, k141_53_5, k141_2786_4, k141_3222_110, k141_2786_5, k141_3222_108, k141_3222_109, k141_3222_105, k141_2814_193, k141_2835_42, k141_2835_52, k141_3222_106, k141_3222_37, k141_2814_192, k141_2409_14, k141_2814_202, k141_4086_12, k141_2814_220, k141_716_31, k141_785_1, k141_2835_40, k141_3576_33, k141_367_21, k141_2762_101, k141_3471_22, k141_4287_50, k141_3185_15, k141_3493_33, k141_716_44, k141_1916_92, k141_1916_93, k141_1916_94, k141_2485_35, k141_3440_8, k141_4086_50